Organism: Homo sapiens
Category: Metabolic

Description
A triglyceride (TG, triacylglycerol, TAG, or triacylglyceride) is an ester derived from glycerol and three fatty acids. Triglycerides are the main constituents of body fat in humans and other animals, as well as vegetable fat. They are also present in the blood to enable the bidirectional transference of adipose fat and blood glucose from the liver, and are a major component of human skin oils. (Wikipedia) De novo biosynthesis of triglycerides is also known as the phosphatidic acid pathway, and it is mainly associated with the liver and adipose tissue. All membrane-localized enzymes are coloured dark green in the image. First, dihydroxyacetone phosphate (or glycerone phosphate) from glycolysis is used by the cytosolic enzyme glycerol-3-phosphate dehydrogenase [NAD(+)] to synthesize sn-glycerol 3-phosphate. Second, the mitochondrial outer membrane enzyme glycerol-3-phosphate acyltransferase esterifies an acyl-group to the sn-1 position of sn-glycerol 3-phosphate to form 1-acyl-sn-glycerol 3-phosphate (lysophosphatidic acid or LPA). The next three steps are localized to the endoplasmic reticulum membrane. The enzyme 1-acyl-sn-glycerol-3-phosphate acyltransferase converts LPA into phosphatidic acid (1,2-diacyl-sn-glycerol 3-phosphate) by esterifying an acyl-group to the sn-2 position of the glycerol backbone. Next, magnesium-dependent phosphatidate phosphatase catalyzes the conversion of phosphatidic acid into diacylglycerol. Last, the enzyme diacylglycerol O-acyltransferase synthesizes triacylglycerol from diacylglycerol and a fatty acyl-CoA.

Reactions and transport
1. NADH + Dihydroxyacetone phosphate + Hydrogen Ion => NAD + Glycerol 3-phosphate; enzyme: Glycerol-3-phosphate dehydrogenase [NAD(+)], cytoplasmic (GPD1)
2. Palmityl-CoA + Glycerol 3-phosphate => Coenzyme A + LPA(16:0/0:0); enzyme: Glycerol-3-phosphate acyltransferase 1, mitochondrial (GPAM)
3. Linoleoyl-CoA + LPA(16:0/0:0) => Coenzyme A + PA(16:0/18:2(9Z,12Z)); enzyme: 1-acyl-sn-glycerol-3-phosphate acyltransferase alpha (AGPAT1)
4. Water + PA(16:0/18:2(9Z,12Z)) => DG(16:0/18:2(9Z,12Z)/0:0) + Phosphate; enzyme: Phosphatidate phosphatase LPIN1 (LPIN1)
5. DG(16:0/18:2(9Z,12Z)/0:0) + Dihomo-gamma-Linolenoyl-CoA => Coenzyme A + TG(16:0/18:2(9Z,12Z)/20:3(8Z,11Z,14Z)); enzyme: Diacylglycerol O-acyltransferase 1 (DGAT1)

Linked pathways
Glycolysis via Dihydroxyacetone phosphate

Proteins
1-acyl-sn-glycerol-3-phosphate acyltransferase alpha (AGPAT1, Q99943); Diacylglycerol O-acyltransferase 1 (DGAT1, O75907); Glycerol-3-phosphate acyltransferase 1, mitochondrial (GPAM, Q9HCL2); Glycerol-3-phosphate dehydrogenase [NAD(+)], cytoplasmic (GPD1, P21695); Phosphatidate phosphatase LPIN1 (LPIN1, Q14693)

Metabolites
Coenzyme A; DG(16:0/18:2(9Z,12Z)/0:0); Dihomo-gamma-Linolenoyl-CoA; Dihydroxyacetone phosphate; Glycerol 3-phosphate; Hydrogen Ion; LPA(16:0/0:0); Linoleoyl-CoA; NAD; NADH; PA(16:0/18:2(9Z,12Z)); Palmityl-CoA; Phosphate; TG(16:0/18:2(9Z,12Z)/20:3(8Z,11Z,14Z)); Water

References
PMID 18238778, PMID 21873652, PMID 16214399, PMID 8944226, PMID 24549054, PMID 7772607, PMID 14702039, PMID 17974005

Pathway: De Novo Triacylglycerol Biosynthesis TG(16:0/18:2(9Z,12Z)/20:3(8Z,11Z,14Z)) (SMP0032746, PW033646)